One subsystem of bin_50_metaspades (gzampieri/coco_paper), a genome-scale metabolic model of an organism or community that the file does not name: 7 reactions and 1 gene.
The model file names no subsystems; reactions are grouped by the subsystem or pathway that their identifiers have in BiGG, VMH, KEGG or MetaCyc, so a group may be only a fragment of its pathway.

- 3 H2O + Galactomannan(n=4 repeat units mannose, alpha-1,4 man) -> D-Galactose + 3 D-Mannose in the cytosol. Hydrolysis of galactomannan, encoded by bin_50_metaspades__19_5.
- 5 H2O + Galactomannan(n=6 repeat units mannose, alpha-1,4 man) -> 2 D-Galactose + 4 D-Mannose in the cytosol. Hydrolysis of galactomannan, encoded by bin_50_metaspades__19_5.
- 3 H2O + Glucomannan (n=4 repeat units, glc beta-1,4 man) -> D-Glucose + 3 D-Mannose in the cytosol. Hydrolysis of glucomannan, encoded by bin_50_metaspades__19_5.
- 5 H2O + Glucomannan (n=6 repeat units, glc beta-1,4 man) -> 2 D-Glucose + 4 D-Mannose in the cytosol. Hydrolysis of glucomannan, encoded by bin_50_metaspades__19_5.
- H2O + Mannotetraose -> D-Mannose + Mannotriose (beta-1,4) in the cytosol. Mannase, encoded by bin_50_metaspades__19_5.
- H2O + Mannotriose (beta-1,4) -> D-Mannose + Mannobiose (beta-1,4) in the cytosol. Mannase, encoded by bin_50_metaspades__19_5.
- H2O + Mannobiose (beta-1,4) -> 2 D-Mannose in the cytosol. Mannase, encoded by bin_50_metaspades__19_5.

Subsystem: Mannan Metabolism